Urea cycle in Staphylococcus aureus 16K
Subsystem of AGORA2 Staphylococcus aureus 16K, a genome-scale metabolic model of Staphylococcus aureus 16K, version 2.01. It holds 6 reactions and 7 genes.

1. N-acetylglutamate synthase (ACGS), EC 2.3.1.1
   Acetyl-CoA + L-glutamate → N-acetyl-L-glutamate(2-) + Coenzyme A + proton  (cytosol)
   Genes: 908247.3.347_19_1.peg or 908247.3.347_19_1.peg

2. Acetylornithine deacetylase, reversible (ACODAr), EC 3.5.1.14, 3.5.1.16
   N(2)-acetyl-L-ornithine + Water ⇌ Acetate + Ornithine  (cytosol)
   Genes: 908247.3.1684.peg or 908247.3.349.peg

3. ornithine carbamoyltransferase (OCBT), EC 2.1.3.3
   Carbamoyl phosphate + Ornithine ⇌ L-citrulline + proton + hydrogenphosphate  (cytosol)
   Genes: 908247.3.141_21.peg or 908247.3.1500_21.peg

4. N-acetyl-g-glutamyl-phosphate reductase (AGPR), EC 1.2.1.38
   2-acetamido-5-oxopentanoate + Nicotinamide adenine dinucleotide phosphate + hydrogenphosphate ⇌ N-acetyl-L-gamma-glutamyl phosphate(3-) + proton + Nicotinamide adenine dinucleotide phosphate - reduced  (cytosol)
   Genes: 908247.3.346.peg

5. Arginase (ARGN), EC 3.5.3.1
   L-arginine + Water → Ornithine + Urea  (cytosol)
   Genes: EOQ_RS03815

6. Spermidine Synthase (SPMS), EC 2.5.1.16
   S-Adenosylmethioninamine + Putrescine → 5-Methylthioadenosine + proton + Spermidine  (cytosol)